One subsystem of Lactobacillus sakei strain RI-409 (Tjmoutinho/Lactobacillus), a genome-scale metabolic model of Latilactobacillus sakei: 11 reactions and 7 genes.
The model file names no subsystems; reactions are grouped by the subsystem or pathway that their identifiers have in BiGG, VMH, KEGG or MetaCyc, so a group may be only a fragment of its pathway.

- CoA + apo-ACP <-> Adenosine 3-5-bisphosphate + ACP in the cytosol. CoA:apo-[acyl-carrier-protein] pantetheinephosphotransferase (EC 2.7.8.-, 2.7.8.7), encoded by 1599__SBML_DOT'SBML_DOT__peg_._42.
- ATP + PAN <-> ADP + H+ + 4-phosphopantothenate in the cytosol. ATP:pantothenate 4'-phosphotransferase (EC 2.7.1.33), encoded by 1599__SBML_DOT'SBML_DOT__peg_._538 or 1599__SBML_DOT'SBML_DOT__peg_._538.
- CTP + L-Cysteine + 4-phosphopantothenate -> PPi + CMP + 2 H+ + (R)-4'-Phosphopantothenoyl-L-cysteine in the cytosol. (R)-4'-Phosphopantothenate:L-cysteine ligase (EC 6.3.2.5), encoded by 1599__SBML_DOT'SBML_DOT__peg_._1963.
- ATP + N-Pantothenoylcysteine <-> ADP + H+ + (R)-4'-Phosphopantothenoyl-L-cysteine in the cytosol. ATP:pantothenate 4'-phosphotransferase (EC 2.7.1.33), encoded by 1599__SBML_DOT'SBML_DOT__peg_._538.
- H+ + (R)-4'-Phosphopantothenoyl-L-cysteine -> CO2 + Phosphopantetheine in the cytosol. N-[(R)-4'-Phosphopantothenoyl]-L-cysteine carboxy-lyase (EC 4.1.1.36), encoded by 1599__SBML_DOT'SBML_DOT__peg_._1963 and 1599__SBML_DOT'SBML_DOT__peg_._1963.
- ATP + Phosphopantetheine <-> PPi + Dephospho-CoA in the cytosol. ATP:pantetheine-4'-phosphate adenylyltransferase (EC 2.7.7.3), encoded by 1599__SBML_DOT'SBML_DOT__peg_._410.
- ATP + Dephospho-CoA -> ADP + CoA + H+ in the cytosol. ATP:dephospho-CoA 3'-phosphotransferase (EC 2.7.1.24), encoded by 1599__SBML_DOT'SBML_DOT__peg_._1584.
- ATP + Pantetheine <-> ADP + H+ + Phosphopantetheine in the cytosol. ATP:pantothenate 4'-phosphotransferase (EC 2.7.1.33, 2.7.1.34), encoded by 1599__SBML_DOT'SBML_DOT__peg_._538.
- ATP + L-Cysteine + 4-phosphopantothenate -> PPi + AMP + 2 H+ + (R)-4'-Phosphopantothenoyl-L-cysteine in the cytosol. (R)-4'-Phosphopantothenate:L-cysteine ligase (EC 6.3.2.5, 6.3.2.51), encoded by 1599__SBML_DOT'SBML_DOT__peg_._1963.
- NADP + Pantoate <-> NADPH + H+ + 2-Dehydropantoate in the cytosol. (R)-Pantoate:NADP+ 2-oxidoreductase (EC 1.1.1.169), encoded by 1599__SBML_DOT'SBML_DOT__peg_._457 or 1599__SBML_DOT'SBML_DOT__peg_._457.
- H2O + 3-Methyl-2-oxobutanoate + 5-10-Methylenetetrahydrofolate <-> Tetrahydrofolate + 2-Dehydropantoate in the cytosol. 5,10-Methylenetetrahydrofolate:3-methyl-2-oxobutanoate hydroxymethyltransferase (EC 2.1.2.11), encoded by 1599__SBML_DOT'SBML_DOT__peg_._1986.

Subsystem: Pantothenate and CoA biosynthesis